One subsystem of AGORA2 Staphylococcus epidermidis NIHLM061, a genome-scale metabolic model of Staphylococcus epidermidis NIHLM061, version 2.01: 11 reactions and 10 genes.

1. 3,4-Dihydroxy-2-butanone-4-phosphate synthase, EC 4.1.99.12
   D-ribulose 5-phosphate(2-) -> 3,4-dihydroxy-2-butanone 4-phosphate + Formate + H+  (cytosol)
   Genes: 979204.3.382_6.peg

2. riboflavin synthase, EC 2.5.1.9
   4-(1-D-Ribitylamino)-5-aminouracil + 3,4-dihydroxy-2-butanone 4-phosphate -> 6,7-Dimethyl-8-(1-D-ribityl)lumazine + 2 H2O + phosphate  (cytosol)
   Genes: 979204.3.383_8.peg

3. riboflavin synthase, EC 2.5.1.9
   2 6,7-Dimethyl-8-(1-D-ribityl)lumazine -> 4-(1-D-Ribitylamino)-5-aminouracil + Riboflavin  (cytosol)
   Genes: 979204.3.381_10.peg

4. Riboflavin Kinase, EC 2.7.1.26
   ATP + Riboflavin -> ADP + FMN + H+  (cytosol)
   Genes: 979204.3.849_17_19.peg

5. FMN Adenylyltransferase, EC 2.7.7.2
   ATP + FMN + H+ -> FAD + Diphosphate  (cytosol)
   Genes: 979204.3.849_17_19.peg

6. diaminohydroxyphosphoribosylaminopryrimidine deaminase (25drapp), EC 3.5.4.26
   2,5-Diamino-6-(ribosylamino)-4-(3H)-pyrimidinone 5-phosphate + H2O + H+ -> 5-Amino-6-(5-phosphoribosylamino)uracil + Ammonium  (cytosol)
   Genes: 979204.3.380_2_5.peg

7. 5-amino-6-(5-phosphoribosylamino)uracil reductase, EC 1.1.1.193
   5-Amino-6-(5-phosphoribosylamino)uracil + H+ + NADPH -> 5-Amino-6-(5-phosphoribitylamino)uracil + NADP+  (cytosol)
   Genes: 979204.3.380_2_5.peg

8. Ferroxidase, EC 1.16.3.1
   4 Fe2+ + 4 H+ + O2 -> 4 Fe3+ + 2 H2O  (cytosol)
   Genes: HMPREF9990_RS10995

9. GTP cyclohydrolase II, EC 3.5.4.25
   GTP + 3 H2O -> 2,5-Diamino-6-hydroxy-4-(5-phosphoribosylamino)-pyrimidine + Formate + 2 H+ + Diphosphate  (cytosol)
   Genes: 979204.3.382_6.peg

10. diaminohydroxyphosphoribosylaminopyrimidine deaminase, EC 3.5.4.26
   2,5-Diamino-6-hydroxy-4-(5-phosphoribosylamino)-pyrimidine + H2O + H+ -> 5-Amino-6-(5-phosphoribosylamino)uracil + Ammonium  (cytosol)
   Genes: HMPREF9990_RS10020 and HMPREF9990_RS10020

11. GTP diphosphokinase, EC 2.7.6.5
   ATP + GTP -> AMP + Guanosine 3-diphosphate 5-triphosphate + H+  (cytosol)
   Genes: HMPREF9990_RS09430 or (HMPREF9990_RS02610 or HMPREF9990_RS06370)

Genes: 979204.3.380_2_5.peg, 979204.3.382_6.peg, HMPREF9990_RS10020, HMPREF9990_RS10995, 979204.3.849_17_19.peg, HMPREF9990_RS09430, HMPREF9990_RS02610, HMPREF9990_RS06370, 979204.3.383_8.peg, 979204.3.381_10.peg

Subsystem: Vitamin B2 metabolism